AGORA2 Enterococcus faecalis ERV68: Fatty acid oxidation
Organism: Enterococcus faecalis ERV68
5 reactions and 10 genes.

1. O-Acylcarnitine acylhydrolase (ACAH)
   H2O + O-Acylcarnitine ⇌ R total + L-Carnitine + H+  (cytosol)
   Genes: WP_002379076.1 or HMPREF1338_RS04940

2. Acetyl Coenzyme A Carboxylase (ACCOAC), EC 6.4.1.2
   Acetyl-CoA + ATP + Bicarbonate → ADP + H+ + Malonyl-CoA + phosphate  (cytosol)
   Genes: HMPREF1338_RS14295

3. Malonyl Coenzyme A-Acp Transacylase (MCOATA), EC 2.3.1.85
   acyl carrier protein + Malonyl-CoA ⇌ CoA + Malonyl-[acyl-carrier protein]  (cytosol)
   Genes: HMPREF1338_RS12760 or WP_002382452.1

4. Acetyl Coenzyme A Acp Transacylase (ACOATA), EC 2.3.1.38
   acyl carrier protein + Acetyl-CoA ⇌ Acetyl-ACP + CoA  (cytosol)
   Genes: (HMPREF1338_RS12750 or HMPREF1338_RS04340) and HMPREF1338_RS12775

5. Palmitoyl-CoA:retinol O-acyltransferase (PCOAAT)
   O2 + Palmitoyl-CoA (n-C16:0CoA) + All-trans-Retinol → Retinyl Palmitate + CoA + H2O  (cytosol)
   Genes: HMPREF1338_RS11910 or WP_002355836.1

Genes: WP_002379076.1, HMPREF1338_RS04940, HMPREF1338_RS14295, HMPREF1338_RS12750, HMPREF1338_RS04340, HMPREF1338_RS12775, HMPREF1338_RS12760, WP_002382452.1, HMPREF1338_RS11910, WP_002355836.1